Methane metabolism in an organism or community that the file does not name
Subsystem of bin11.fa_assembly.RAST.mdl (vicru93/Community-scale-metabolic-modelling-in-AD), a genome-scale metabolic model of an organism or community that the file does not name. It holds 5 reactions and 2 genes.
The model file names no subsystems; reactions are grouped by the subsystem or pathway that their identifiers have in BiGG, VMH, KEGG or MetaCyc, so a group may be only a fragment of its pathway.

1. D-fructose-1,6-bisphosphate D-glyceraldehyde-3-phosphate-lyase (glycerone-phosphate-forming) (rxn00786_c0), EC 4.1.2.13
   D-fructose-1,6-bisphosphate ⇌ Glycerone-phosphate + Glyceraldehyde3-phosphate  (cytosol)
   Genes: bin11.fa_assembly.RAST.CDS.671_mRNA and bin11.fa_assembly.RAST.CDS.671

2. D-Xylulose-5-phosphate:formaldehyde glycolaldehydetransferase (rxn01048_c0), EC 2.2.1.3
   Glycerone + Glyceraldehyde3-phosphate → Formaldehyde + D-Xylulose5-phosphate  (cytosol)

3. Trimethylamine-N-oxide formaldehyde-lyase (rxn01818_c0), EC 4.1.2.32
   Formaldehyde + (CH3)2NH → (CH3)3NO + H+  (cytosol)

4. methanol:ferricytochrome-c oxidoreductase (rxn14207_c0), EC 1.1.2.7
   Formaldehyde + 2 H+ + 2 Cytochrome c2+ → 2 Cytochrome c3+ + Methanol  (cytosol)

5. Methanol: coenzyme M methyltransferase (rxn10568_c0), EC 2.1.1.-, 2.1.1.90
   Methanol + CoM → H2O + Methyl CoM  (cytosol)